2-Oxocarboxylic acid metabolism - Saccharolobus solfataricus 98/2
KEGG pathway sol01210
Organism: Saccharolobus solfataricus 98/2 (Prokaryotes > Archaea > Thermoproteota > Saccharolobus)
Derived from the reference map by orthology, which does not show that the pathway is active here.
Class: Pathway map

2-Oxocarboxylic acids, also called 2-oxo acids and alpha-keto acids, are the most elementary set of metabolites that includes pyruvate (2-oxopropanoate), 2-oxobutanoate, oxaloacetate (2-oxosuccinate) and 2-oxoglutarate. This diagram illustrates the architecture of chain extension and modification reaction modules for 2-oxocarboxylic acids. The chain extension module RM001 is a tricarboxylic pathway where acetyl-CoA derived carbon is used to extend the chain length by one. The chain modification modules RM002 (including RM032) and RM033, together with a reductive amination step (RC00006 or RC00036), generate basic and branched-chain amino acids, respectively. The modification module RM030 is used in the biosynthesis of glucosinolates, a class of plant secondary metabolites, for conversion to oxime followed by addition of thio-glucose moiety. Furthermore, the chain extension from 2-oxoadipate to 2-oxosuberate is followed by coenzyme B biosynthesis in methonogenic archaea.

Citrate cycle, first carbon oxidation, oxaloacetate => 2-oxoglutarate (module M00010, complete in this genome):
(1) Oxaloacetate + Acetyl-CoA => Citrate. Citrate + CoA <=> Acetyl-CoA + H2O + Oxaloacetate (R00351, EC 2.3.3.1). Catalysed by citrate synthase: Ssol_0398.
(2) Citrate => Isocitrate. Citrate <=> cis-Aconitate + H2O (R01325, EC 4.2.1.3). Catalysed by aconitate hydratase: Ssol_2068. Then: Isocitrate <=> cis-Aconitate + H2O (R01900, EC 4.2.1.3). Catalysed by aconitate hydratase: Ssol_2068. Alternatively: Citrate <=> Isocitrate (R01324, EC 4.2.1.3). Catalysed by aconitate hydratase: Ssol_2068.
(3) Isocitrate => 2-Oxoglutarate. Isocitrate + NADP+ <=> Oxalosuccinate + NADPH + H+ (R01899, EC 1.1.1.42). Catalysed by isocitrate dehydrogenase: Ssol_0001. Then: Oxalosuccinate <=> 2-Oxoglutarate + CO2 (R00268, EC 1.1.1.42). Catalysed by isocitrate dehydrogenase: Ssol_0001. Alternatively: Isocitrate + NADP+ <=> 2-Oxoglutarate + CO2 + NADPH + H+ (R00267, EC 1.1.1.42). Catalysed by isocitrate dehydrogenase: Ssol_0001.

Lysine biosynthesis, mediated by LysW, 2-aminoadipate => lysine (module M00031, complete in this genome):
(1) L-2-Aminoadipate => LysW-gamma-L-alpha-aminoadipate. L-2-Aminoadipate + alpha-Aminoadipate carrier protein LysW + ATP <=> LysW-gamma-L-alpha-aminoadipate + ADP + Orthophosphate (R09775, EC 6.3.2.43). Catalysed by [lysine-biosynthesis-protein LysW]---L-2-aminoadipate ligase: Ssol_1137.
(2) LysW-gamma-L-alpha-aminoadipate => LysW-gamma-L-alpha-aminoadipyl 6-phosphate. LysW-gamma-L-alpha-aminoadipate + ATP <=> LysW-gamma-L-alpha-aminoadipyl 6-phosphate + ADP (R09776, EC 2.7.2.17). Catalysed by [amino group carrier protein]-L-2-aminoadipate/L-glutamate 6-kinase: Ssol_1134.
(3) LysW-gamma-L-alpha-aminoadipyl 6-phosphate => LysW-gamma-L-alpha-aminoadipate 6-semialdehyde. LysW-gamma-L-alpha-aminoadipyl 6-phosphate + NADPH + H+ <=> LysW-gamma-L-alpha-aminoadipate 6-semialdehyde + NADP+ + Orthophosphate (R09777, EC 1.2.1.103). Catalysed by [amino group carrier protein]-6-phospho-L-2-aminoadipate/5-phospho-L-glutamate reductase: Ssol_1133.
(4) LysW-gamma-L-alpha-aminoadipate 6-semialdehyde => LysW-gamma-L-lysine. LysW-gamma-L-alpha-aminoadipate 6-semialdehyde + L-Glutamate <=> LysW-gamma-L-lysine + 2-Oxoglutarate (R09778, EC 2.6.1.118). Catalysed by [amino-group carrier protein]-gamma-(L-lysyl/L-ornithyl)-L-glutamate aminotransferase: Ssol_1138.
(5) LysW-gamma-L-lysine => L-Lysine. LysW-gamma-L-lysine + H2O <=> L-Lysine + alpha-Aminoadipate carrier protein LysW (R09779, EC 3.5.1.130). Catalysed by [amino group carrier protein]-lysine/ornithine hydrolase: Ssol_1139.

Ornithine biosynthesis, mediated by LysW, glutamate => ornithine (module M00763, complete in this genome):
(1) L-Glutamate => LysW-L-glutamate. L-Glutamate + alpha-Aminoadipate carrier protein LysW + ATP <=> LysW-L-glutamate + ADP + Orthophosphate (R10929, EC 6.3.2.60). Catalysed by glutamate---[amino group carrier protein] ligase: Ssol_1704.
(2) LysW-L-glutamate => LysW-L-glutamyl 5-phosphate. LysW-L-glutamate + ATP <=> LysW-L-glutamyl 5-phosphate + ADP (R10930, EC 2.7.2.19). Catalysed by [amino group carrier protein]-L-2-aminoadipate/L-glutamate 6-kinase: Ssol_1134.
(3) LysW-L-glutamyl 5-phosphate => LysW-L-glutamate 5-semialdehyde. LysW-L-glutamyl 5-phosphate + NADPH + H+ <=> LysW-L-glutamate 5-semialdehyde + NADP+ + Orthophosphate (R10931, EC 1.2.1.106). Catalysed by [amino group carrier protein]-6-phospho-L-2-aminoadipate/5-phospho-L-glutamate reductase: Ssol_1133.
(4) LysW-L-glutamate 5-semialdehyde => LysW-L-ornithine. LysW-L-glutamate 5-semialdehyde + L-Glutamate <=> LysW-L-ornithine + 2-Oxoglutarate (R10932, EC 2.6.1.-). Catalysed by [amino-group carrier protein]-gamma-(L-lysyl/L-ornithyl)-L-glutamate aminotransferase: Ssol_1138.
(5) LysW-L-ornithine => L-Ornithine. LysW-L-ornithine + H2O <=> L-Ornithine + alpha-Aminoadipate carrier protein LysW (R10933, EC 3.5.1.132). Catalysed by [amino group carrier protein]-lysine/ornithine hydrolase: Ssol_1139.

Leucine biosynthesis, 2-oxoisovalerate => 2-oxoisocaproate (module M00432, complete in this genome):
(1) 3-Methyl-2-oxobutanoic acid + Acetyl-CoA => alpha-Isopropylmalate. alpha-Isopropylmalate + CoA <=> Acetyl-CoA + 3-Methyl-2-oxobutanoic acid + H2O (R01213, EC 2.3.3.13). Catalysed by 2-isopropylmalate synthase: Ssol_0214, Ssol_1102, Ssol_1957.
(2) alpha-Isopropylmalate => (2R,3S)-3-Isopropylmalate. alpha-Isopropylmalate <=> 2-Isopropylmaleate + H2O (R03968, EC 4.2.1.33). Catalysed by 3-isopropylmalate/(R)-2-methylmalate dehydratase large subunit: Ssol_0275; 3-isopropylmalate/(R)-2-methylmalate dehydratase small subunit: Ssol_0274. Then: (2R,3S)-3-Isopropylmalate <=> 2-Isopropylmaleate + H2O (R04001, EC 4.2.1.33). Catalysed by 3-isopropylmalate/(R)-2-methylmalate dehydratase large subunit: Ssol_0275; 3-isopropylmalate/(R)-2-methylmalate dehydratase small subunit: Ssol_0274.
(3) (2R,3S)-3-Isopropylmalate => 4-Methyl-2-oxopentanoate. (2R,3S)-3-Isopropylmalate + NAD+ <=> (2S)-2-Isopropyl-3-oxosuccinate + NADH + H+ (R04426, EC 1.1.1.85). Catalysed by 3-isopropylmalate dehydrogenase: Ssol_1781. Then: 4-Methyl-2-oxopentanoate + CO2 <=> (2S)-2-Isopropyl-3-oxosuccinate (R01652). Non-enzymatic.

Valine/isoleucine biosynthesis, pyruvate => valine / 2-oxobutanoate => isoleucine (module M00019, partly present):
(1) Pyruvate => (S)-2-Acetolactate. (S)-2-Acetolactate + CO2 <=> 2 Pyruvate (R00226, EC 2.2.1.6). Catalysed by acetolactate synthase I/II/III large subunit: Ssol_0947, Ssol_1643.
(2) (S)-2-Acetolactate <=> 3-Hydroxy-3-methyl-2-oxobutanoic acid (R05071, EC 1.1.1.86). Catalysed by ketol-acid reductoisomerase: Ssol_1641, Ssol_2748.
(3) 3-Hydroxy-3-methyl-2-oxobutanoic acid => (R)-2,3-Dihydroxy-3-methylbutanoate. (R)-2,3-Dihydroxy-3-methylbutanoate + NADP+ <=> 3-Hydroxy-3-methyl-2-oxobutanoic acid + NADPH + H+ (R04440, EC 1.1.1.86). Catalysed by ketol-acid reductoisomerase: Ssol_1641, Ssol_2748.
  Alternative to steps 2-3: (S)-2-Acetolactate => (R)-2,3-Dihydroxy-3-methylbutanoate. (R)-2,3-Dihydroxy-3-methylbutanoate + NADP+ <=> (S)-2-Acetolactate + NADPH + H+ (R04439, EC 1.1.1.86). Catalysed by ketol-acid reductoisomerase: Ssol_1641, Ssol_2748.
(4) (R)-2,3-Dihydroxy-3-methylbutanoate => 3-Methyl-2-oxobutanoic acid. (R)-2,3-Dihydroxy-3-methylbutanoate <=> 3-Methyl-2-oxobutanoic acid + H2O (R04441, EC 4.2.1.9). Catalysed by dihydroxy-acid dehydratase: Ssol_0848.
(5) 3-Methyl-2-oxobutanoic acid <=> L-Valine. Reaction R01214. No gene is listed for this step.
(6) New starting compound: 2-Oxobutanoate => (S)-2-Aceto-2-hydroxybutanoate. Pyruvate + 2-Oxobutanoate <=> (S)-2-Aceto-2-hydroxybutanoate + CO2 (R08648, EC 2.2.1.6). Catalysed by acetolactate synthase I/II/III large subunit: Ssol_0947, Ssol_1643.
(7) (S)-2-Aceto-2-hydroxybutanoate <=> (R)-3-Hydroxy-3-methyl-2-oxopentanoate (R05069, EC 1.1.1.86). Catalysed by ketol-acid reductoisomerase: Ssol_1641, Ssol_2748.
(8) (R)-3-Hydroxy-3-methyl-2-oxopentanoate => (R)-2,3-Dihydroxy-3-methylpentanoate. (R)-2,3-Dihydroxy-3-methylpentanoate + NADP+ <=> (R)-3-Hydroxy-3-methyl-2-oxopentanoate + NADPH + H+ (R05068, EC 1.1.1.86). Catalysed by ketol-acid reductoisomerase: Ssol_1641, Ssol_2748.
(9) (R)-2,3-Dihydroxy-3-methylpentanoate => (S)-3-Methyl-2-oxopentanoic acid. (R)-2,3-Dihydroxy-3-methylpentanoate <=> (S)-3-Methyl-2-oxopentanoic acid + H2O (R05070, EC 4.2.1.9). Catalysed by dihydroxy-acid dehydratase: Ssol_0848.
(10) (S)-3-Methyl-2-oxopentanoic acid <=> L-Isoleucine. Reaction R02199. No gene is listed for this step.

Isoleucine biosynthesis, pyruvate => 2-oxobutanoate (module M00535, partly present):
(1) Pyruvate => (R)-2-Methylmalate. Reaction R07399. No gene is listed for this step.
(2) (R)-2-Methylmalate => 2-Methylmaleate. (R)-2-Methylmalate <=> 2-Methylmaleate + H2O (R03896, EC 4.2.1.35). Catalysed by 3-isopropylmalate/(R)-2-methylmalate dehydratase large subunit: Ssol_0275; 3-isopropylmalate/(R)-2-methylmalate dehydratase small subunit: Ssol_0274.
(3) 2-Methylmaleate => D-erythro-3-Methylmalate. 2-Methylmaleate + H2O <=> D-erythro-3-Methylmalate (R03898, EC 4.2.1.35). Catalysed by 3-isopropylmalate/(R)-2-methylmalate dehydratase large subunit: Ssol_0275; 3-isopropylmalate/(R)-2-methylmalate dehydratase small subunit: Ssol_0274.
(4) D-erythro-3-Methylmalate => 2-Oxobutanoate. 2-Oxobutanoate + CO2 + NADH + H+ <=> D-erythro-3-Methylmalate + NAD+ (R00994, EC 1.1.1.85). Catalysed by 3-isopropylmalate dehydrogenase: Ssol_1781.

Further reactions:
  L-Aspartate => 4-Phospho-L-aspartate. ATP + L-Aspartate <=> ADP + 4-Phospho-L-aspartate (R00480, EC 2.7.2.4). Catalysed by aspartate kinase: Ssol_1862.
  4-Phospho-L-aspartate => L-Aspartate 4-semialdehyde. L-Aspartate 4-semialdehyde + Orthophosphate + NADP+ <=> 4-Phospho-L-aspartate + NADPH + H+ (R02291, EC 1.2.1.11). Catalysed by aspartate-semialdehyde dehydrogenase: Ssol_1861.
  Links 2-Oxoglutarate + L-Phenylalanine and L-Glutamate + Phenylpyruvate. L-Phenylalanine + 2-Oxoglutarate <=> Phenylpyruvate + L-Glutamate (R00694, EC 2.6.1.1). Catalysed by aspartate aminotransferase: Ssol_1877.
  Links 2-Oxoglutarate + L-Tyrosine and L-Glutamate + 3-(4-Hydroxyphenyl)pyruvate. L-Tyrosine + 2-Oxoglutarate <=> 3-(4-Hydroxyphenyl)pyruvate + L-Glutamate (R00734, EC 2.6.1.1). Catalysed by aspartate aminotransferase: Ssol_1877.
  2-Oxoglutarate => Succinyl-CoA. 2 Reduced ferredoxin + Succinyl-CoA + CO2 + 2 H+ <=> 2 Oxidized ferredoxin + 2-Oxoglutarate + CoA (R01197, EC 1.2.7.11, 1.2.7.3). Catalysed by 2-oxoglutarate/2-oxoacid ferredoxin oxidoreductase subunit alpha: Ssol_0633; 2-oxoglutarate/2-oxoacid ferredoxin oxidoreductase subunit beta: Ssol_0634.
  2-Oxoglutarate => Succinyl-CoA. 2-Oxoglutarate + CoA + NAD+ <=> Succinyl-CoA + CO2 + NADH + H+ (R08549, EC 1.2.1.105). Catalysed by dihydrolipoyl dehydrogenase: Ssol_0370, Ssol_2095, Ssol_2362, Ssol_2394.
  2-Oxoadipate => Glutaryl-CoA. 2-Oxoadipate + CoA + NAD+ <=> Glutaryl-CoA + CO2 + NADH + H+ (R01933, EC 1.2.1.-). Catalysed by dihydrolipoyl dehydrogenase: Ssol_0370, Ssol_2095, Ssol_2362, Ssol_2394.
  2-Oxoadipate <=> L-2-Aminoadipate. L-2-Aminoadipate + 2-Oxoglutarate <=> 2-Oxoadipate + L-Glutamate (R01939, EC 2.6.1.39). Catalysed by 2-aminoadipate transaminase: Ssol_1080.
  Pyruvate => Acetyl-CoA. Pyruvate + CoA + NAD+ <=> Acetyl-CoA + CO2 + NADH + H+ (R00209, EC 1.2.1.104). Catalysed by dihydrolipoyl dehydrogenase: Ssol_0370, Ssol_2095, Ssol_2362, Ssol_2394; pyruvate dehydrogenase E2 component (dihydrolipoyllysine-residue acetyltransferase): Ssol_2366.
  Pyruvate => Acetyl-CoA. 2 Reduced ferredoxin + Acetyl-CoA + CO2 + 2 H+ <=> 2 Oxidized ferredoxin + Pyruvate + CoA (R01196, EC 1.2.7.1, 1.2.7.11). Catalysed by pyruvate ferredoxin oxidoreductase alpha subunit: Ssol_0569, Ssol_2858; pyruvate ferredoxin oxidoreductase beta subunit: Ssol_0568, Ssol_2170, Ssol_2859; pyruvate ferredoxin oxidoreductase delta subunit: Ssol_0570, Ssol_2172, Ssol_2857; pyruvate ferredoxin oxidoreductase gamma subunit: Ssol_0571, Ssol_2173; 2-oxoglutarate/2-oxoacid ferredoxin oxidoreductase subunit alpha: Ssol_0633; 2-oxoglutarate/2-oxoacid ferredoxin oxidoreductase subunit beta: Ssol_0634.
  3-Methyl-2-oxobutanoic acid => 2-Methylpropanoyl-CoA. 3-Methyl-2-oxobutanoic acid + CoA + NAD+ <=> 2-Methylpropanoyl-CoA + CO2 + NADH + H+ (R01210, EC 1.2.1.25). Catalysed by dihydrolipoyl dehydrogenase: Ssol_0370, Ssol_2095, Ssol_2362, Ssol_2394.
  3-Methyl-2-oxobutanoic acid => 2-Methylpropanoyl-CoA. 3-Methyl-2-oxobutanoic acid + CoA + 2 Oxidized ferredoxin <=> 2-Methylpropanoyl-CoA + CO2 + 2 Reduced ferredoxin + H+ (R07160, EC 1.2.7.7). Catalysed by 2-oxoisovalerate ferredoxin oxidoreductase alpha subunit: Ssol_2171.
  2-Oxobutanoate => Propanoyl-CoA. 2 Oxidized ferredoxin + 2-Oxobutanoate + CoA <=> 2 Reduced ferredoxin + Propanoyl-CoA + CO2 + 2 H+ (R01199, EC 1.2.7.1). Catalysed by pyruvate ferredoxin oxidoreductase alpha subunit: Ssol_0569, Ssol_2858; pyruvate ferredoxin oxidoreductase beta subunit: Ssol_0568, Ssol_2170, Ssol_2859; pyruvate ferredoxin oxidoreductase delta subunit: Ssol_0570, Ssol_2172, Ssol_2857; pyruvate ferredoxin oxidoreductase gamma subunit: Ssol_0571, Ssol_2173.
  (S)-3-Methyl-2-oxopentanoic acid => (S)-2-Methylbutanoyl-CoA. (S)-3-Methyl-2-oxopentanoic acid + CoA + NAD+ <=> (S)-2-Methylbutanoyl-CoA + CO2 + NADH + H+ (R03171, EC 1.2.1.25). Catalysed by dihydrolipoyl dehydrogenase: Ssol_0370, Ssol_2095, Ssol_2362, Ssol_2394.
  (S)-3-Methyl-2-oxopentanoic acid => (S)-2-Methylbutanoyl-CoA. (S)-3-Methyl-2-oxopentanoic acid + CoA + 2 Oxidized ferredoxin <=> (S)-2-Methylbutanoyl-CoA + CO2 + 2 Reduced ferredoxin + H+ (R08567, EC 1.2.7.7). Catalysed by 2-oxoisovalerate ferredoxin oxidoreductase alpha subunit: Ssol_2171.
  Oxaloacetate <=> L-Aspartate. L-Aspartate + 2-Oxoglutarate <=> Oxaloacetate + L-Glutamate (R00355, EC 2.6.1.1). Catalysed by aspartate aminotransferase: Ssol_1877.
  alpha-Isopropylmalate => (2R,3S)-3-Isopropylmalate. (2R,3S)-3-Isopropylmalate <=> alpha-Isopropylmalate (R10170, EC 4.2.1.33). Catalysed by 3-isopropylmalate/(R)-2-methylmalate dehydratase large subunit: Ssol_0275; 3-isopropylmalate/(R)-2-methylmalate dehydratase small subunit: Ssol_0274.
  (2R,3S)-3-Isopropylmalate => 4-Methyl-2-oxopentanoate. (2R,3S)-3-Isopropylmalate + NAD+ <=> 4-Methyl-2-oxopentanoate + CO2 + NADH + H+ (R10052, EC 1.1.1.85). Catalysed by 3-isopropylmalate dehydrogenase: Ssol_1781.
  4-Methyl-2-oxopentanoate => 3-Methylbutanoyl-CoA. 4-Methyl-2-oxopentanoate + CoA + NAD+ <=> 3-Methylbutanoyl-CoA + CO2 + NADH + H+ (R01651, EC 1.2.1.25). Catalysed by dihydrolipoyl dehydrogenase: Ssol_0370, Ssol_2095, Ssol_2362, Ssol_2394.
  4-Methyl-2-oxopentanoate => 3-Methylbutanoyl-CoA. 4-Methyl-2-oxopentanoate + CoA + 2 Oxidized ferredoxin <=> 3-Methylbutanoyl-CoA + CO2 + 2 Reduced ferredoxin + H+ (R08566, EC 1.2.7.7). Catalysed by 2-oxoisovalerate ferredoxin oxidoreductase alpha subunit: Ssol_2171.
  L-Alanine <=> Pyruvate. L-Alanine + Glyoxylate <=> Pyruvate + Glycine (R00369, EC 2.6.1.-). Catalysed by 2-aminoadipate transaminase: Ssol_1080.
  2-(2'-Methylthio)ethylmalic acid <=> 3-(2'-Methylthio)ethylmalic acid (R08620, EC 4.2.1.170). Catalysed by 3-isopropylmalate/(R)-2-methylmalate dehydratase large subunit: Ssol_0275.
  2-(3'-Methylthio)propylmalic acid <=> 3-(3'-Methylthio)propylmalic acid (R08624, EC 4.2.1.170). Catalysed by 3-isopropylmalate/(R)-2-methylmalate dehydratase large subunit: Ssol_0275.
  2-(4'-Methylthio)butylmalic acid <=> 3-(4'-Methylthio)butylmalic acid (R08628, EC 4.2.1.170). Catalysed by 3-isopropylmalate/(R)-2-methylmalate dehydratase large subunit: Ssol_0275.
  2-(5'-Methylthio)pentylmalic acid <=> 3-(5'-Methylthio)pentylmalic acid (R08634, EC 4.2.1.170). Catalysed by 3-isopropylmalate/(R)-2-methylmalate dehydratase large subunit: Ssol_0275.
  2-(6'-Methylthio)hexylmalic acid <=> 3-(6'-Methylthio)hexylmalic acid (R08641, EC 4.2.1.170). Catalysed by 3-isopropylmalate/(R)-2-methylmalate dehydratase large subunit: Ssol_0275.
  2-(7'-Methylthio)heptylmalic acid <=> 3-(7'-Methylthio)heptylmalic acid (R08645, EC 4.2.1.170). Catalysed by 3-isopropylmalate/(R)-2-methylmalate dehydratase large subunit: Ssol_0275.

Modules complete in this genome:
  Lysine biosynthesis, mediated by LysW, 2-aminoadipate => lysine (M00031)
  Citrate cycle, first carbon oxidation, oxaloacetate => 2-oxoglutarate (M00010)
  Citrate cycle, second carbon oxidation, 2-oxoglutarate => oxaloacetate (M00011)
  Ornithine biosynthesis, mediated by LysW, glutamate => ornithine (M00763)
  Leucine biosynthesis, 2-oxoisovalerate => 2-oxoisocaproate (M00432)
  Pyruvate oxidation, pyruvate => acetyl-CoA (M00307)

Related pathways:
  Citrate cycle (TCA cycle); Arginine biosynthesis; Alanine, aspartate and glutamate metabolism; Glycine, serine and threonine metabolism; Cysteine and methionine metabolism; Valine, leucine and isoleucine biosynthesis; Lysine biosynthesis; Lysine degradation; Pyruvate metabolism; Propanoate metabolism; Methane metabolism
